Pathway: Biosynthesis of amino acids - Arachis ipaensis
KEGG pathway aip01230
Organism: Arachis ipaensis (Eukaryotes > Plants > Eudicots > Pea family)
Projected from a reference pathway through KEGG orthologs, so not all of it need apply to this organism.
Class: Pathway map

This map presents a modular architecture of the biosynthesis pathways of twenty amino acids, which may be viewed as consisting of the core part and its extensions. The core part is the KEGG module for conversion of three-carbon compounds from glyceraldehyde-3P to pyruvate, together with the pathways around serine and glycine. This KEGG module is the most conserved one in the KEGG MODULE database and is found in almost all the completely sequenced genomes. The extensions are the pathways containing the reaction modules RM001, RM033, RM032, and RM002 for biosynthesis of branched-chain amino acids (left) and basic amino acids (bottom), and the pathways for biosynthesis of histidine and aromatic amino acids (top right). It is interesting to note that the so-called essential amino acids that cannot be synthesized in human and other organisms generally appear in these extensions. Furthermore, the bottom extension of basic amino acids appears to be most divergent containing multiple pathways for lysine biosynthesis and multiple gene sets for arginine biosynthesis.

Valine/isoleucine biosynthesis, pyruvate => valine / 2-oxobutanoate => isoleucine (module M00019, complete in this genome):
(1) Pyruvate => (S)-2-Acetolactate. (S)-2-Acetolactate + CO2 <=> 2 Pyruvate (R00226, EC 2.2.1.6). Catalysed by acetolactate synthase I/II/III large subunit: 107613382, 107623323; acetolactate synthase I/III small subunit: 107631735.
(2) (S)-2-Acetolactate <=> 3-Hydroxy-3-methyl-2-oxobutanoic acid (R05071, EC 1.1.1.86). Catalysed by ketol-acid reductoisomerase: 107624752, 107630013.
(3) 3-Hydroxy-3-methyl-2-oxobutanoic acid => (R)-2,3-Dihydroxy-3-methylbutanoate. (R)-2,3-Dihydroxy-3-methylbutanoate + NADP+ <=> 3-Hydroxy-3-methyl-2-oxobutanoic acid + NADPH + H+ (R04440, EC 1.1.1.86). Catalysed by ketol-acid reductoisomerase: 107624752, 107630013.
- Alternative to steps 2-3: (S)-2-Acetolactate => (R)-2,3-Dihydroxy-3-methylbutanoate. (R)-2,3-Dihydroxy-3-methylbutanoate + NADP+ <=> (S)-2-Acetolactate + NADPH + H+ (R04439, EC 1.1.1.86). Catalysed by ketol-acid reductoisomerase: 107624752, 107630013.
(4) (R)-2,3-Dihydroxy-3-methylbutanoate => 3-Methyl-2-oxobutanoic acid. (R)-2,3-Dihydroxy-3-methylbutanoate <=> 3-Methyl-2-oxobutanoic acid + H2O (R04441, EC 4.2.1.9). Catalysed by dihydroxy-acid dehydratase: 107638594.
(5) 3-Methyl-2-oxobutanoic acid <=> L-Valine. L-Valine + 2-Oxoglutarate <=> 3-Methyl-2-oxobutanoic acid + L-Glutamate (R01214, EC 2.6.1.42). Catalysed by branched-chain amino acid aminotransferase: 107606337, 107607080, 107626259, 107627996, 107642674.
(6) New starting compound: 2-Oxobutanoate => (S)-2-Aceto-2-hydroxybutanoate. Pyruvate + 2-Oxobutanoate <=> (S)-2-Aceto-2-hydroxybutanoate + CO2 (R08648, EC 2.2.1.6). Catalysed by acetolactate synthase I/II/III large subunit: 107613382, 107623323; acetolactate synthase I/III small subunit: 107631735.
(7) (S)-2-Aceto-2-hydroxybutanoate <=> (R)-3-Hydroxy-3-methyl-2-oxopentanoate (R05069, EC 1.1.1.86). Catalysed by ketol-acid reductoisomerase: 107624752, 107630013.
(8) (R)-3-Hydroxy-3-methyl-2-oxopentanoate => (R)-2,3-Dihydroxy-3-methylpentanoate. (R)-2,3-Dihydroxy-3-methylpentanoate + NADP+ <=> (R)-3-Hydroxy-3-methyl-2-oxopentanoate + NADPH + H+ (R05068, EC 1.1.1.86). Catalysed by ketol-acid reductoisomerase: 107624752, 107630013.
(9) (R)-2,3-Dihydroxy-3-methylpentanoate => (S)-3-Methyl-2-oxopentanoic acid. (R)-2,3-Dihydroxy-3-methylpentanoate <=> (S)-3-Methyl-2-oxopentanoic acid + H2O (R05070, EC 4.2.1.9). Catalysed by dihydroxy-acid dehydratase: 107638594.
(10) (S)-3-Methyl-2-oxopentanoic acid <=> L-Isoleucine. L-Isoleucine + 2-Oxoglutarate <=> (S)-3-Methyl-2-oxopentanoic acid + L-Glutamate (R02199, EC 2.6.1.42). Catalysed by branched-chain amino acid aminotransferase: 107606337, 107607080, 107626259, 107627996, 107642674.

Lysine biosynthesis, DAP aminotransferase pathway, aspartate => lysine (module M00527, complete in this genome):
(1) L-Aspartate => 4-Phospho-L-aspartate. ATP + L-Aspartate <=> ADP + 4-Phospho-L-aspartate (R00480, EC 2.7.2.4). Catalysed by aspartate kinase: 107604858, 107613537; bifunctional aspartokinase / homoserine dehydrogenase 1: 107629421.
(2) 4-Phospho-L-aspartate => L-Aspartate 4-semialdehyde. L-Aspartate 4-semialdehyde + Orthophosphate + NADP+ <=> 4-Phospho-L-aspartate + NADPH + H+ (R02291, EC 1.2.1.11). Catalysed by aspartate-semialdehyde dehydrogenase: 107631792.
(3) L-Aspartate 4-semialdehyde => (2S,4S)-4-Hydroxy-2,3,4,5-tetrahydrodipicolinate. L-Aspartate 4-semialdehyde + Pyruvate <=> (2S,4S)-4-Hydroxy-2,3,4,5-tetrahydrodipicolinate + H2O (R10147, EC 4.3.3.7). Catalysed by 4-hydroxy-tetrahydrodipicolinate synthase: 107612942, 107614067, 107625987, 107639773.
(4) (2S,4S)-4-Hydroxy-2,3,4,5-tetrahydrodipicolinate => 2,3,4,5-Tetrahydrodipicolinate. 2,3,4,5-Tetrahydrodipicolinate + NAD+ + H2O <=> (2S,4S)-4-Hydroxy-2,3,4,5-tetrahydrodipicolinate + NADH + H+ (R04198, EC 1.17.1.8). Catalysed by 4-hydroxy-tetrahydrodipicolinate reductase: 107622844. Alternatively: 2,3,4,5-Tetrahydrodipicolinate + NADP+ + H2O <=> (2S,4S)-4-Hydroxy-2,3,4,5-tetrahydrodipicolinate + NADPH + H+ (R04199, EC 1.17.1.8). Catalysed by 4-hydroxy-tetrahydrodipicolinate reductase: 107622844.
(5) 2,3,4,5-Tetrahydrodipicolinate => LL-2,6-Diaminoheptanedioate. LL-2,6-Diaminoheptanedioate + 2-Oxoglutarate <=> 2,3,4,5-Tetrahydrodipicolinate + L-Glutamate + H2O (R07613, EC 2.6.1.83). Catalysed by LL-diaminopimelate aminotransferase: 107621949, AGD2 (107626263).
(6) LL-2,6-Diaminoheptanedioate <=> meso-2,6-Diaminoheptanedioate (R02735, EC 5.1.1.7). Catalysed by diaminopimelate epimerase: 107648718.
(7) meso-2,6-Diaminoheptanedioate => L-Lysine. meso-2,6-Diaminoheptanedioate <=> L-Lysine + CO2 (R00451, EC 4.1.1.20). Catalysed by diaminopimelate decarboxylase: 107622796.

Histidine biosynthesis, PRPP => histidine (module M00026, complete in this genome):
(1) 5-Phospho-alpha-D-ribose 1-diphosphate => 1-(5-Phospho-D-ribosyl)-ATP. 1-(5-Phospho-D-ribosyl)-ATP + Diphosphate <=> ATP + 5-Phospho-alpha-D-ribose 1-diphosphate (R01071, EC 2.4.2.17). Catalysed by ATP phosphoribosyltransferase: 107638491.
(2) 1-(5-Phospho-D-ribosyl)-ATP => Phosphoribosyl-AMP. 1-(5-Phospho-D-ribosyl)-ATP + H2O <=> Phosphoribosyl-AMP + Diphosphate (R04035, EC 3.6.1.31). Catalysed by phosphoribosyl-AMP cyclohydrolase / phosphoribosyl-ATP pyrophosphohydrolase: AT-IE (107604890), 107639515.
(3) Phosphoribosyl-AMP => 5-(5-Phospho-D-ribosylaminoformimino)-1-(5-phosphoribosyl)-imidazole-4-carboxamide. Phosphoribosyl-AMP + H2O <=> 5-(5-Phospho-D-ribosylaminoformimino)-1-(5-phosphoribosyl)-imidazole-4-carboxamide (R04037, EC 3.5.4.19). Catalysed by phosphoribosyl-AMP cyclohydrolase / phosphoribosyl-ATP pyrophosphohydrolase: AT-IE, 107639515.
(4) 5-(5-Phospho-D-ribosylaminoformimino)-1-(5-phosphoribosyl)-imidazole-4-carboxamide <=> N-(5'-Phospho-D-1'-ribulosylformimino)-5-amino-1-(5''-phospho-D-ribosyl)-4-imidazolecarboxamide (R04640, EC 5.3.1.16). Catalysed by phosphoribosylformimino-5-aminoimidazole carboxamide ribotide isomerase: 107626391, 107628115.
(5) N-(5'-Phospho-D-1'-ribulosylformimino)-5-amino-1-(5''-phospho-D-ribosyl)-4-imidazolecarboxamide => D-erythro-1-(Imidazol-4-yl)glycerol 3-phosphate. N-(5'-Phospho-D-1'-ribulosylformimino)-5-amino-1-(5''-phospho-D-ribosyl)-4-imidazolecarboxamide + L-Glutamine <=> D-erythro-1-(Imidazol-4-yl)glycerol 3-phosphate + 1-(5'-Phosphoribosyl)-5-amino-4-imidazolecarboxamide + L-Glutamate (R04558, EC 4.3.2.10). Catalysed by imidazole glycerol-phosphate synthase: AT-HF (107608757).
(6) D-erythro-1-(Imidazol-4-yl)glycerol 3-phosphate => 3-(Imidazol-4-yl)-2-oxopropyl phosphate. D-erythro-1-(Imidazol-4-yl)glycerol 3-phosphate <=> 3-(Imidazol-4-yl)-2-oxopropyl phosphate + H2O (R03457, EC 4.2.1.19). Catalysed by imidazoleglycerol-phosphate dehydratase: 107617566, 107625944.
(7) 3-(Imidazol-4-yl)-2-oxopropyl phosphate => L-Histidinol phosphate. L-Histidinol phosphate + 2-Oxoglutarate <=> 3-(Imidazol-4-yl)-2-oxopropyl phosphate + L-Glutamate (R03243, EC 2.6.1.9). Catalysed by histidinol-phosphate aminotransferase: 107605464.
(8) L-Histidinol phosphate => L-Histidinol. L-Histidinol phosphate + H2O <=> L-Histidinol + Orthophosphate (R03013, EC 3.1.3.15). Catalysed by inositol-phosphate phosphatase / L-galactose 1-phosphate phosphatase / histidinol-phosphatase: 107609158, 107613726.
(9) L-Histidinol => L-Histidinal. L-Histidinol + NAD+ <=> L-Histidinal + NADH + H+ (R03012, EC 1.1.1.23). Catalysed by histidinol dehydrogenase: 107631544, 107638862, 107638863.
(10) L-Histidinal => L-Histidine. L-Histidinal + H2O + NAD+ <=> L-Histidine + NADH + H+ (R01163, EC 1.1.1.23). Catalysed by histidinol dehydrogenase: 107631544, 107638862, 107638863.

Shikimate pathway, phosphoenolpyruvate + erythrose-4P => chorismate (module M00022, complete in this genome):
(1) Phosphoenolpyruvate + D-Erythrose 4-phosphate => 2-Dehydro-3-deoxy-D-arabino-heptonate 7-phosphate. Phosphoenolpyruvate + D-Erythrose 4-phosphate + H2O <=> 2-Dehydro-3-deoxy-D-arabino-heptonate 7-phosphate + Orthophosphate (R01826, EC 2.5.1.54). Catalysed by 3-deoxy-7-phosphoheptulonate synthase: 107609086, 107621581, 107623472.
(2) 2-Dehydro-3-deoxy-D-arabino-heptonate 7-phosphate => 3-Dehydroquinate. 2-Dehydro-3-deoxy-D-arabino-heptonate 7-phosphate <=> 3-Dehydroquinate + Orthophosphate (R03083, EC 4.2.3.4). Catalysed by 3-dehydroquinate synthase: 107642564.
(3) 3-Dehydroquinate => 3-Dehydroshikimate. 3-Dehydroquinate <=> 3-Dehydroshikimate + H2O (R03084, EC 4.2.1.10). Catalysed by 3-dehydroquinate dehydratase / shikimate dehydrogenase: 107616730, 107626109, 107631040, 107645860, 107645861.
(4) 3-Dehydroshikimate => Shikimate. Shikimate + NADP+ <=> 3-Dehydroshikimate + NADPH + H+ (R02413, EC 1.1.1.25). Catalysed by 3-dehydroquinate dehydratase / shikimate dehydrogenase: 107616730, 107626109, 107631040, 107645860, 107645861.
(5) Shikimate => Shikimate 3-phosphate. ATP + Shikimate <=> ADP + Shikimate 3-phosphate (R02412, EC 2.7.1.71). Catalysed by shikimate kinase: 107604823, 107604824, 107624378, SK1 (107631133), 107639546.
(6) Shikimate 3-phosphate => 5-O-(1-Carboxyvinyl)-3-phosphoshikimate. Phosphoenolpyruvate + Shikimate 3-phosphate <=> Orthophosphate + 5-O-(1-Carboxyvinyl)-3-phosphoshikimate (R03460, EC 2.5.1.19). Catalysed by 3-phosphoshikimate 1-carboxyvinyltransferase: 107625945.
(7) 5-O-(1-Carboxyvinyl)-3-phosphoshikimate => Chorismate. 5-O-(1-Carboxyvinyl)-3-phosphoshikimate <=> Chorismate + Orthophosphate (R01714, EC 4.2.3.5). Catalysed by chorismate synthase: 107617961, 107646036.

Tryptophan biosynthesis, chorismate => tryptophan (module M00023, complete in this genome):
(1) Chorismate => Anthranilate. Chorismate + Ammonia <=> Anthranilate + Pyruvate + H2O (R00985, EC 4.1.3.27). Catalysed by anthranilate synthase component I: 107617507, 107622863; anthranilate synthase component II: 107632081, 107632082. Alternatively: Chorismate + L-Glutamine <=> Anthranilate + Pyruvate + L-Glutamate (R00986, EC 4.1.3.27). Catalysed by anthranilate synthase component I: 107617507, 107622863; anthranilate synthase component II: 107632081, 107632082.
(2) Anthranilate => N-(5-Phospho-D-ribosyl)anthranilate. N-(5-Phospho-D-ribosyl)anthranilate + Diphosphate <=> Anthranilate + 5-Phospho-alpha-D-ribose 1-diphosphate (R01073, EC 2.4.2.18). Catalysed by anthranilate phosphoribosyltransferase: 107622164.
(3) N-(5-Phospho-D-ribosyl)anthranilate <=> 1-(2-Carboxyphenylamino)-1-deoxy-D-ribulose 5-phosphate (R03509, EC 5.3.1.24). Catalysed by phosphoribosylanthranilate isomerase: 107623529.
(4) 1-(2-Carboxyphenylamino)-1-deoxy-D-ribulose 5-phosphate => Indoleglycerol phosphate. 1-(2-Carboxyphenylamino)-1-deoxy-D-ribulose 5-phosphate <=> Indoleglycerol phosphate + CO2 + H2O (R03508, EC 4.1.1.48). Catalysed by indole-3-glycerol phosphate synthase: 107608918.
(5) Indoleglycerol phosphate => L-Tryptophan. L-Serine + Indoleglycerol phosphate <=> L-Tryptophan + D-Glyceraldehyde 3-phosphate + H2O (R02722, EC 4.2.1.20). Catalysed by tryptophan synthase alpha chain: TSA1 (107645227); tryptophan synthase beta chain: 107632243, 107643273, 107646430; tryptophan synthase beta chain: TSBTYPE2 (107623988).

Ornithine biosynthesis, glutamate => ornithine (module M00028, complete in this genome):
(1) L-Glutamate => N-Acetyl-L-glutamate. Acetyl-CoA + L-Glutamate <=> CoA + N-Acetyl-L-glutamate (R00259, EC 2.3.1.1). Catalysed by glutamate N-acetyltransferase / amino-acid N-acetyltransferase: 107625157, 107633253.
(2) N-Acetyl-L-glutamate => N-Acetyl-L-glutamate 5-phosphate. ATP + N-Acetyl-L-glutamate <=> ADP + N-Acetyl-L-glutamate 5-phosphate (R02649, EC 2.7.2.8). Catalysed by acetylglutamate kinase: NAGK (107614221).
(3) N-Acetyl-L-glutamate 5-phosphate => N-Acetyl-L-glutamate 5-semialdehyde. N-Acetyl-L-glutamate 5-semialdehyde + Orthophosphate + NADP+ <=> N-Acetyl-L-glutamate 5-phosphate + NADPH + H+ (R03443, EC 1.2.1.38). Catalysed by N-acetyl-gamma-glutamyl-phosphate reductase: 107622801.
(4) N-Acetyl-L-glutamate 5-semialdehyde => N-Acetylornithine. N-Acetylornithine + 2-Oxoglutarate <=> N-Acetyl-L-glutamate 5-semialdehyde + L-Glutamate (R02283, EC 2.6.1.11). Catalysed by acetylornithine aminotransferase: WIN1 (107618480).
(5) N-Acetylornithine => L-Ornithine. N-Acetylornithine + H2O <=> Acetate + L-Ornithine (R00669, EC 3.5.1.14, 3.5.1.16). Catalysed by acetylornithine deacetylase: 107642654; aminoacylase: 107622734, AQI (107639661). Alternatively: N-Acetylornithine + L-Glutamate <=> L-Ornithine + N-Acetyl-L-glutamate (R02282, EC 2.3.1.35). Catalysed by glutamate N-acetyltransferase / amino-acid N-acetyltransferase: 107625157, 107633253.

Glycolysis, core module involving three-carbon compounds (module M00002, complete in this genome):
(1) Glycerone phosphate <=> D-Glyceraldehyde 3-phosphate. D-Glyceraldehyde 3-phosphate <=> Glycerone phosphate (R01015, EC 5.3.1.1). Catalysed by triosephosphate isomerase (TIM): TPI (107613319), TIM (107648733).
(2) D-Glyceraldehyde 3-phosphate <=> 3-Phospho-D-glyceroyl phosphate. D-Glyceraldehyde 3-phosphate + Orthophosphate + NAD+ <=> 3-Phospho-D-glyceroyl phosphate + NADH + H+ (R01061, EC 1.2.1.12). Catalysed by glyceraldehyde 3-phosphate dehydrogenase (phosphorylating): 107605051, 107612720, 107613144, 107623188.
(3) 3-Phospho-D-glyceroyl phosphate <=> 3-Phospho-D-glycerate. ATP + 3-Phospho-D-glycerate <=> ADP + 3-Phospho-D-glyceroyl phosphate (R01512, EC 2.7.2.3). Catalysed by phosphoglycerate kinase: 107612893, 107612994, 107623488.
(4) 3-Phospho-D-glycerate <=> 2-Phospho-D-glycerate. 2-Phospho-D-glycerate <=> 3-Phospho-D-glycerate (R01518, EC 5.4.2.11, 5.4.2.12). Catalysed by 2,3-bisphosphoglycerate-dependent phosphoglycerate mutase: 107606127, 107634651; 2,3-bisphosphoglycerate-independent phosphoglycerate mutase: 107639756; 2,3-bisphosphoglycerate-dependent phosphoglycerate mutase: 107626480.
(5) 2-Phospho-D-glycerate <=> Phosphoenolpyruvate. 2-Phospho-D-glycerate <=> Phosphoenolpyruvate + H2O (R00658, EC 4.2.1.11). Catalysed by enolase 1/2/3: ENOC (107609024), ENO1 (107623189), 107644723, 107648785.
(6) Phosphoenolpyruvate => Pyruvate. ATP + Pyruvate <=> ADP + Phosphoenolpyruvate (R00200, EC 2.7.1.40). Catalysed by pyruvate kinase: 107612980, 107617292, 107617475, 107618390, 107626422, 107626515, 107639150, 107642638, 107643290, 107644571, 107644906, 107648786.

Threonine biosynthesis, aspartate => homoserine => threonine (module M00018, complete in this genome):
(1) L-Aspartate => 4-Phospho-L-aspartate. Reaction R00480 (107604858, 107613537, 107629421), as in step 1 of module M00527.
(2) 4-Phospho-L-aspartate => L-Aspartate 4-semialdehyde. Reaction R02291 (107631792), as in step 2 of module M00527.
(3) L-Aspartate 4-semialdehyde => L-Homoserine. L-Homoserine + NAD+ <=> L-Aspartate 4-semialdehyde + NADH + H+ (R01773, EC 1.1.1.3). Catalysed by bifunctional aspartokinase / homoserine dehydrogenase 1: 107629421. Alternatively: L-Homoserine + NADP+ <=> L-Aspartate 4-semialdehyde + NADPH + H+ (R01775, EC 1.1.1.3). Catalysed by bifunctional aspartokinase / homoserine dehydrogenase 1: 107629421.
(4) L-Homoserine => O-Phospho-L-homoserine. ATP + L-Homoserine <=> ADP + O-Phospho-L-homoserine (R01771, EC 2.7.1.39). Catalysed by homoserine kinase: HSK (107625448).
(5) O-Phospho-L-homoserine => L-Threonine. O-Phospho-L-homoserine + H2O <=> L-Threonine + Orthophosphate (R01466, EC 4.2.3.1). Catalysed by threonine synthase: 107610279, 107643433.

Pentose phosphate pathway, non-oxidative phase, fructose-6P => ribose-5P (module M00007, complete in this genome):
(1) D-Fructose 6-phosphate + D-Glyceraldehyde 3-phosphate <=> D-Erythrose 4-phosphate + D-Xylulose 5-phosphate (R01067, EC 2.2.1.1). Catalysed by transketolase: 107617710, 107625942.
(2) D-Erythrose 4-phosphate + D-Fructose 6-phosphate <=> Sedoheptulose 7-phosphate + D-Glyceraldehyde 3-phosphate. Sedoheptulose 7-phosphate + D-Glyceraldehyde 3-phosphate <=> D-Erythrose 4-phosphate + D-Fructose 6-phosphate (R08575, EC 2.2.1.2). Catalysed by transaldolase: 107630025, TRA2 (107635753).
(3) Sedoheptulose 7-phosphate + D-Glyceraldehyde 3-phosphate <=> D-Ribose 5-phosphate + D-Xylulose 5-phosphate (R01641, EC 2.2.1.1). Catalysed by transketolase: 107617710, 107625942.
(4) D-Xylulose 5-phosphate <=> D-Ribulose 5-phosphate. D-Ribulose 5-phosphate <=> D-Xylulose 5-phosphate (R01529, EC 5.1.3.1). Catalysed by ribulose-phosphate 3-epimerase: 107623423, RPE (107633030), 107648420.
(5) D-Ribulose 5-phosphate <=> D-Ribose 5-phosphate. D-Ribose 5-phosphate <=> D-Ribulose 5-phosphate (R01056, EC 5.3.1.6). Catalysed by ribose 5-phosphate isomerase A: RPI2 (107618948), 107624642, 107633860, 107638932.

Citrate cycle, first carbon oxidation, oxaloacetate => 2-oxoglutarate (module M00010, complete in this genome):
(1) Oxaloacetate + Acetyl-CoA => Citrate. Citrate + CoA <=> Acetyl-CoA + H2O + Oxaloacetate (R00351, EC 2.3.3.1). Catalysed by citrate synthase: 107608548, ATCS (107611284), 107632806.
(2) Citrate => Isocitrate. Citrate <=> cis-Aconitate + H2O (R01325, EC 4.2.1.3). Catalysed by aconitate hydratase: 107612826, 107629965, 107642540. Then: Isocitrate <=> cis-Aconitate + H2O (R01900, EC 4.2.1.3). Catalysed by aconitate hydratase: 107612826, 107629965, 107642540. Alternatively: Citrate <=> Isocitrate (R01324, EC 4.2.1.3). Catalysed by aconitate hydratase: 107612826, 107629965, 107642540.
(3) Isocitrate => 2-Oxoglutarate. Isocitrate + NADP+ <=> Oxalosuccinate + NADPH + H+ (R01899, EC 1.1.1.42). Catalysed by isocitrate dehydrogenase: 107608718, 107613515, 107644530. Then: Oxalosuccinate <=> 2-Oxoglutarate + CO2 (R00268, EC 1.1.1.42). Catalysed by isocitrate dehydrogenase: 107608718, 107613515, 107644530. Alternatively: Isocitrate + NADP+ <=> 2-Oxoglutarate + CO2 + NADPH + H+ (R00267, EC 1.1.1.42). Catalysed by isocitrate dehydrogenase: 107608718, 107613515, 107644530. Alternatively: Isocitrate + NAD+ <=> 2-Oxoglutarate + CO2 + NADH + H+ (R00709, EC 1.1.1.41). Catalysed by isocitrate dehydrogenase (NAD+): 107608876, 107612601, 107615988, 107622140, 107626488, 107642519.

Phenylalanine biosynthesis, chorismate => arogenate => phenylalanine (module M00910, complete in this genome):
(1) Chorismate <=> Prephenate (R01715, EC 5.4.99.5). Catalysed by chorismate mutase: CM2 (107605423), 107623065, 107635358.
(2) Prephenate => L-Arogenate. Oxaloacetate + L-Arogenate <=> L-Aspartate + Prephenate (R01731, EC 2.6.1.78). Catalysed by bifunctional aspartate aminotransferase and glutamate/aspartate-prephenate aminotransferase: 107623376, 107631110. Alternatively: L-Arogenate + 2-Oxoglutarate <=> Prephenate + L-Glutamate (R07276, EC 2.6.1.79). Catalysed by bifunctional aspartate aminotransferase and glutamate/aspartate-prephenate aminotransferase: 107623376, 107631110.
(3) L-Arogenate => L-Phenylalanine. L-Arogenate <=> L-Phenylalanine + H2O + CO2 (R00691, EC 4.2.1.51, 4.2.1.91). Catalysed by arogenate/prephenate dehydratase: 107605398, 107610359, 107613914, ADT2 (107629172), 107629304, ADT1 (107636231).

Serine biosynthesis, glycerate-3P => serine (module M00020, complete in this genome):
(1) 3-Phospho-D-glycerate <=> 3-Phosphonooxypyruvate. 3-Phospho-D-glycerate + NAD+ <=> 3-Phosphonooxypyruvate + NADH + H+ (R01513, EC 1.1.1.95). Catalysed by D-3-phosphoglycerate dehydrogenase / 2-oxoglutarate reductase: 107614628, EDA9 (107617237), 107638367.
(2) 3-Phosphonooxypyruvate <=> O-Phospho-L-serine. O-Phospho-L-serine + 2-Oxoglutarate <=> 3-Phosphonooxypyruvate + L-Glutamate (R04173, EC 2.6.1.52). Catalysed by phosphoserine aminotransferase: 107642515.
(3) O-Phospho-L-serine => L-Serine. O-Phospho-L-serine + H2O <=> L-Serine + Orthophosphate (R00582, EC 3.1.3.3). Catalysed by phosphoserine phosphatase: PSP (107623903).

Proline biosynthesis, glutamate => proline (module M00015, complete in this genome):
(1) L-Glutamate => L-Glutamyl 5-phosphate. ATP + L-Glutamate <=> ADP + L-Glutamyl 5-phosphate (R00239, EC 2.7.2.11). Catalysed by delta-1-pyrroline-5-carboxylate synthetase: 107625609, 107631303, 107639408.
(2) L-Glutamyl 5-phosphate => L-Glutamate 5-semialdehyde. L-Glutamate 5-semialdehyde + Orthophosphate + NADP+ <=> L-Glutamyl 5-phosphate + NADPH + H+ (R03313, EC 1.2.1.41). Catalysed by delta-1-pyrroline-5-carboxylate synthetase: 107625609, 107631303, 107639408.
(3) L-Glutamate 5-semialdehyde => (S)-1-Pyrroline-5-carboxylate. L-Glutamate 5-semialdehyde <=> (S)-1-Pyrroline-5-carboxylate + H2O (R03314). Non-enzymatic.
(4) (S)-1-Pyrroline-5-carboxylate => L-Proline. L-Proline + NADP+ <=> (S)-1-Pyrroline-5-carboxylate + NADPH + H+ (R01251, EC 1.5.1.2). Catalysed by pyrroline-5-carboxylate reductase: P5CR (107645548).

Arginine biosynthesis, ornithine => arginine (module M00844, complete in this genome):
(1) Carbamoyl phosphate + L-Ornithine => L-Citrulline. Carbamoyl phosphate + L-Ornithine <=> Orthophosphate + L-Citrulline (R01398, EC 2.1.3.3). Catalysed by ornithine carbamoyltransferase: OTC (107605761).
(2) L-Citrulline + L-Aspartate => N-(L-Arginino)succinate. ATP + L-Citrulline + L-Aspartate <=> AMP + Diphosphate + N-(L-Arginino)succinate (R01954, EC 6.3.4.5). Catalysed by argininosuccinate synthase: 107639658.
(3) N-(L-Arginino)succinate => L-Arginine + Fumarate. N-(L-Arginino)succinate <=> Fumarate + L-Arginine (R01086, EC 4.3.2.1). Catalysed by argininosuccinate lyase: 107606215, 107626766.

Cysteine biosynthesis, serine => cysteine (module M00021, complete in this genome):
(1) L-Serine => O-Acetyl-L-serine. L-Serine + Acetyl-CoA <=> O-Acetyl-L-serine + CoA (R00586, EC 2.3.1.30). Catalysed by serine O-acetyltransferase: 107608772, 107614737, 107617967, 107619880, SERAT1;1 (107623038), 107633900, 107642008, 107642029, 107642518, 107645484.
(2) O-Acetyl-L-serine + Hydrogen sulfide => L-Cysteine. O-Acetyl-L-serine + Hydrogen sulfide <=> L-Cysteine + Acetate (R00897, EC 2.5.1.47). Catalysed by cysteine synthase: 107605373, 107609209, 107610516, 107618016, 107618189, 107631161, 107643245, 107643408; L-3-cyanoalanine synthase/ cysteine synthase: 107621508, 107635094.

Methionine biosynthesis, aspartate => homoserine => methionine (module M00017, partly present):
(1) L-Aspartate => 4-Phospho-L-aspartate. Reaction R00480 (107604858, 107613537, 107629421), as in step 1 of module M00527.
(2) 4-Phospho-L-aspartate => L-Aspartate 4-semialdehyde. Reaction R02291 (107631792), as in step 2 of module M00527.
(3) L-Aspartate 4-semialdehyde => L-Homoserine. Reaction R01773 (107629421), as in step 3 of module M00018. Alternatively: Reaction R01775 (107629421), as in step 3 of module M00018.
(4) L-Homoserine => O-Succinyl-L-homoserine. Reaction R01777. No gene is listed for this step.
(5) O-Succinyl-L-homoserine => L-Cystathionine. O-Succinyl-L-homoserine + L-Cysteine <=> L-Cystathionine + Succinate (R03260, EC 2.5.1.48). Catalysed by cystathionine gamma-synthase: 107622851, 107635351.
(6) From the product of step 3: L-Homoserine => O-Phospho-L-homoserine. Reaction R01771 (HSK), as in step 4 of module M00018.
(7) O-Phospho-L-homoserine => L-Cystathionine. Reaction R13363. No gene is listed for this step.
(8) L-Cystathionine => L-Homocysteine. L-Cystathionine + H2O <=> L-Homocysteine + Ammonia + Pyruvate (R01286, EC 4.4.1.13). Catalysed by cysteine-S-conjugate beta-lyase: CBL (107645543).
(9) L-Homocysteine => L-Methionine. 5-Methyltetrahydropteroyltri-L-glutamate + L-Homocysteine <=> Tetrahydropteroyltri-L-glutamate + L-Methionine (R04405, EC 2.1.1.14). Catalysed by 5-methyltetrahydropteroyltriglutamate--homocysteine methyltransferase: 107604827, 107623306.

Phenylalanine biosynthesis, chorismate => phenylpyruvate => phenylalanine (module M00024, partly present):
(1) Chorismate => Prephenate. Reaction R01715 (CM2, 107623065, 107635358), as in step 1 of module M00910.
(2) Prephenate => Phenylpyruvate. Prephenate <=> Phenylpyruvate + H2O + CO2 (R01373, EC 4.2.1.51, 4.2.1.91). Catalysed by arogenate/prephenate dehydratase: 107605398, 107610359, 107613914, ADT2, 107629304, ADT1.
(3) Phenylpyruvate => L-Phenylalanine. L-Phenylalanine + 2-Oxoglutarate <=> Phenylpyruvate + L-Glutamate (R00694, EC 2.6.1.1, 2.6.1.9). Catalysed by aspartate aminotransferase, chloroplastic: ASP5 (107605400); histidinol-phosphate aminotransferase: 107605464; aspartate aminotransferase, cytoplasmic: 107622437; aspartate aminotransferase, mitochondrial: ASP1 (107630035); bifunctional aspartate aminotransferase and glutamate/aspartate-prephenate aminotransferase: 107623376, 107631110.

Isoleucine biosynthesis, pyruvate => 2-oxobutanoate (module M00535, partly present):
(1) Pyruvate => (R)-2-Methylmalate. Reaction R07399. No gene is listed for this step.
(2) (R)-2-Methylmalate => 2-Methylmaleate. (R)-2-Methylmalate <=> 2-Methylmaleate + H2O (R03896, EC 4.2.1.35). Catalysed by 3-isopropylmalate/(R)-2-methylmalate dehydratase large subunit: 107619495, 107623147; 3-isopropylmalate/(R)-2-methylmalate dehydratase small subunit: 107617784.
(3) 2-Methylmaleate => D-erythro-3-Methylmalate. 2-Methylmaleate + H2O <=> D-erythro-3-Methylmalate (R03898, EC 4.2.1.35). Catalysed by 3-isopropylmalate/(R)-2-methylmalate dehydratase large subunit: 107619495, 107623147; 3-isopropylmalate/(R)-2-methylmalate dehydratase small subunit: 107617784.
(4) D-erythro-3-Methylmalate => 2-Oxobutanoate. 2-Oxobutanoate + CO2 + NADH + H+ <=> D-erythro-3-Methylmalate + NAD+ (R00994, EC 1.1.1.85). Catalysed by 3-isopropylmalate dehydrogenase: 107609991, 107618465, 110269292.

Further reactions:
- N-Acetyl-L-citrulline => L-Citrulline. N-Acetyl-L-citrulline + H2O <=> Acetate + L-Citrulline (R09107, EC 3.5.1.16). Catalysed by acetylornithine deacetylase: 107642654.
- L-Threonine => 2-Oxobutanoate. L-Threonine <=> 2-Oxobutanoate + Ammonia (R00996, EC 4.3.1.19). Catalysed by threonine dehydratase: OMR1 (107626434).
- L-Methionine => S-Adenosyl-L-methionine. Orthophosphate + Diphosphate + S-Adenosyl-L-methionine <=> ATP + L-Methionine + H2O (R00177, EC 2.5.1.6). Catalysed by S-adenosylmethionine synthetase: 107635276, 107645976, SAM-2 (107646031), 107648443.
- L-Arginine => L-Ornithine + Urea. L-Arginine + H2O <=> L-Ornithine + Urea (R00551, EC 3.5.3.1). Catalysed by arginase: 107625931, 107625932.
- D-Fructose 6-phosphate <=> D-Fructose 1,6-bisphosphate. ATP + D-Fructose 6-phosphate <=> ADP + D-Fructose 1,6-bisphosphate (R00756, EC 2.7.1.11). Catalysed by 6-phosphofructokinase 1: 107606278, 107612829, 107619161, 107631358, 107634354, PFK2 (107637084), 107639897, 107644457.
- D-Fructose 1,6-bisphosphate <=> D-Glyceraldehyde 3-phosphate. D-Fructose 1,6-bisphosphate <=> Glycerone phosphate + D-Glyceraldehyde 3-phosphate (R01068, EC 4.1.2.13). Catalysed by fructose-bisphosphate aldolase, class I: 107608810, 107609010, PDE345 (107618019), 107626411, 107628840, 107632273, 107648790.
- 3-(4-Hydroxyphenyl)pyruvate => L-Tyrosine. L-Tyrosine + 2-Oxoglutarate <=> 3-(4-Hydroxyphenyl)pyruvate + L-Glutamate (R00734, EC 2.6.1.1, 2.6.1.9). Catalysed by aspartate aminotransferase, chloroplastic: ASP5; histidinol-phosphate aminotransferase: 107605464; aspartate aminotransferase, cytoplasmic: 107622437; aspartate aminotransferase, mitochondrial: ASP1; bifunctional aspartate aminotransferase and glutamate/aspartate-prephenate aminotransferase: 107623376, 107631110.
- L-Arogenate => L-Tyrosine. L-Arogenate + NADP+ <=> L-Tyrosine + CO2 + NADPH + H+ (R00733, EC 1.3.1.78). Catalysed by arogenate dehydrogenase (NADP+), plant: 107604805, 107609247, 107622828, 107637161.
- D-Ribose 5-phosphate => 5-Phospho-alpha-D-ribose 1-diphosphate. ATP + D-Ribose 5-phosphate <=> AMP + 5-Phospho-alpha-D-ribose 1-diphosphate (R01049, EC 2.7.6.1). Catalysed by ribose-phosphate pyrophosphokinase: 107618622, 107642636.
- 3-Methyl-2-oxobutanoic acid => alpha-Isopropylmalate. alpha-Isopropylmalate + CoA <=> Acetyl-CoA + 3-Methyl-2-oxobutanoic acid + H2O (R01213, EC 2.3.3.13). Catalysed by 2-isopropylmalate synthase: 107617925, 107625559, 107627356, 107627514.
- alpha-Isopropylmalate => (2R,3S)-3-Isopropylmalate. (2R,3S)-3-Isopropylmalate <=> alpha-Isopropylmalate (R10170, EC 4.2.1.33). Catalysed by 3-isopropylmalate/(R)-2-methylmalate dehydratase large subunit: 107619495, 107623147; 3-isopropylmalate/(R)-2-methylmalate dehydratase small subunit: 107617784.
- (2R,3S)-3-Isopropylmalate => 4-Methyl-2-oxopentanoate. (2R,3S)-3-Isopropylmalate + NAD+ <=> 4-Methyl-2-oxopentanoate + CO2 + NADH + H+ (R10052, EC 1.1.1.85). Catalysed by 3-isopropylmalate dehydrogenase: 107609991, 107618465, 110269292.
- L-Aspartate <=> Oxaloacetate. L-Aspartate + 2-Oxoglutarate <=> Oxaloacetate + L-Glutamate (R00355, EC 2.6.1.1). Catalysed by aspartate aminotransferase, chloroplastic: ASP5; aspartate aminotransferase, cytoplasmic: 107622437; aspartate aminotransferase, mitochondrial: ASP1.
- L-Aspartate => L-Asparagine. ATP + L-Aspartate + L-Glutamine + H2O <=> AMP + Diphosphate + L-Asparagine + L-Glutamate (R00578, EC 6.3.5.4). Catalysed by asparagine synthase (glutamine-hydrolysing): 107605337, 107608886, 107617378, 107629702, 107647834, 110266222.
- L-Glutamate => L-Glutamine. ATP + L-Glutamate + Ammonia <=> ADP + Orthophosphate + L-Glutamine (R00253, EC 6.3.1.2). Catalysed by glutamine synthetase: 107631250, 107637831, 107638560, 107644115.
- L-Threonine <=> Glycine. L-Threonine <=> Glycine + Acetaldehyde (R00751, EC 4.1.2.48). Catalysed by threonine aldolase: 107618416, 107645773.
- Glycine <=> L-Serine. 5,10-Methylenetetrahydrofolate + Glycine + H2O <=> Tetrahydrofolate + L-Serine (R00945, EC 2.1.2.1). Catalysed by glycine hydroxymethyltransferase: 107606105, 107609164, 107622966, 107623162, SHM4 (107629429), 107631388, 107639509, 107642301.
- L-Serine => Pyruvate. L-Serine <=> Pyruvate + Ammonia (R00220, EC 4.3.1.19). Catalysed by threonine dehydratase: OMR1.
- 2-Oxoglutarate <=> L-Glutamate. L-Alanine + 2-Oxoglutarate <=> Pyruvate + L-Glutamate (R00258, EC 2.6.1.2). Catalysed by alanine transaminase: 107624761; glutamate--glyoxylate aminotransferase: AOAT2 (107643316).
- (S)-1-Pyrroline-5-carboxylate => L-Proline. L-Proline + NAD+ <=> (S)-1-Pyrroline-5-carboxylate + NADH + H+ (R01248, EC 1.5.1.2). Catalysed by pyrroline-5-carboxylate reductase: P5CR.
- O-Phospho-L-serine => L-Cysteine. O-Phospho-L-serine + Hydrogen sulfide <=> L-Cysteine + Orthophosphate (R07274, EC 2.5.1.47). Catalysed by cysteine synthase: 107605373, 107609209, 107610516, 107618016, 107618189, 107631161, 107643245, 107643408.
- O-Acetyl-L-serine => S-Sulfo-L-cysteine. O-Acetyl-L-serine + Thiosulfate <=> S-Sulfo-L-cysteine + Acetate (R03132, EC 2.5.1.144). Catalysed by S-sulfo-L-cysteine synthase (O-acetyl-L-serine-dependent): 107604759.
- L-Histidinol => L-Histidine. L-Histidinol + 2 NAD+ + H2O <=> L-Histidine + 2 NADH + 2 H+ (R01158, EC 1.1.1.23). Catalysed by histidinol dehydrogenase: 107631544, 107638862, 107638863.
- L-Leucine <=> 4-Methyl-2-oxopentanoate. L-Leucine + 2-Oxoglutarate <=> 4-Methyl-2-oxopentanoate + L-Glutamate (R01090, EC 2.6.1.42). Catalysed by branched-chain amino acid aminotransferase: 107606337, 107607080, 107626259, 107627996, 107642674.

Other genes on the map:
- 107605257: glutamate synthase [NADH], amyloplastic [K00264; EC 1.4.1.14]

Modules complete in this genome:
- Lysine biosynthesis, DAP aminotransferase pathway, aspartate => lysine (M00527)
- Valine/isoleucine biosynthesis, pyruvate => valine / 2-oxobutanoate => isoleucine (M00019)
- Serine biosynthesis, glycerate-3P => serine (M00020)
- Cysteine biosynthesis, serine => cysteine (M00021)
- Shikimate pathway, phosphoenolpyruvate + erythrose-4P => chorismate (M00022)
- Tryptophan biosynthesis, chorismate => tryptophan (M00023)
- Histidine biosynthesis, PRPP => histidine (M00026)
- Ornithine biosynthesis, glutamate => ornithine (M00028)
- Tyrosine biosynthesis, chorismate => arogenate => tyrosine (M00040)
- Citrate cycle, first carbon oxidation, oxaloacetate => 2-oxoglutarate (M00010)
- Glycolysis, core module involving three-carbon compounds (M00002)
- PRPP biosynthesis, ribose-5P => PRPP (M00005)
- Pentose phosphate pathway, non-oxidative phase, fructose-6P => ribose-5P (M00007)
- Proline biosynthesis, glutamate => proline (M00015)
- Threonine biosynthesis, aspartate => homoserine => threonine (M00018)
- Isoleucine biosynthesis, threonine => 2-oxobutanoate => isoleucine (M00570)
- Leucine biosynthesis, 2-oxoisovalerate => 2-oxoisocaproate (M00432)
- Arginine biosynthesis, ornithine => arginine (M00844)
- Phenylalanine biosynthesis, chorismate => arogenate => phenylalanine (M00910)
